One subsystem of 2047.689 (emmamglass/Bacterial_Pathogens_GENRE_Database), a genome-scale metabolic model of Rothia dentocariosa: 9 reactions and 14 genes.
The model file names no subsystems; reactions are grouped by the subsystem or pathway that their identifiers have in BiGG, VMH, KEGG or MetaCyc, so a group may be only a fragment of its pathway.
Identifiers like bsca:BBSC_0689 are KEGG genes, often of other species, which seem to stand in for this genome's matching genes.

- H2O → beta D-Galactose in the cytosol. Galactan Galactohydrolase (EC 3.2.1.145, 3.2.1.23), encoded by bsca:BBSC_0689.
- H2O + Sucrose ⇌ D-Fructose + ALPHA-D-GLUCOSE in the cytosol. Sucrose Alpha-Glucohydrolase (EC 3.2.1.10, 3.2.1.20, 3.2.1.26), encoded by rdn:HMPREF0733_10220 or dco:SAMEA4475696_1400 or rdn:HMPREF0733_10219 or rdn:HMPREF0733_10340.
- Stachyose + H2O ⇌ Manninotriose + D-Fructose in the cytosol. Stachyose Fructohydrolase (EC 3.2.1.26), encoded by rdn:HMPREF0733_10340.
- Melitose + H2O ⇌ Melibiose + D-Fructose in the cytosol. Raffinose Fructohydrolase (EC 3.2.1.26), encoded by rdn:HMPREF0733_10340.
- UDP-glucose ⇌ UDP-galactose in the cytosol. 4-epimerase (EC 5.1.3.2), encoded by rdn:HMPREF0733_10134 or rdn:HMPREF0733_11714 or erf:FIU90_05980 or ccro:CMC5_056710 or cai:Caci_0994.
- UDP-galactose ⇌ UDP-D-galacto-1,4-furanose in the cytosol. UDP-D-galactopyranose furanomutase (EC 5.4.99.9), encoded by rdn:HMPREF0733_10049.
- D-Tagatose 6-phosphate + ATP ⇌ D-Tagatose 1,6-biphosphate + ADP + H+ in the cytosol. ATP:D-tagatose-6-phosphate 1-phosphotransferase (EC 2.7.1.11, 2.7.1.144, 2.7.1.56), encoded by rdn:HMPREF0733_10351.
- Galactose + H2O + O2 → D-Galactonate + H2O2 + H+ in the cytosol. Galactose Oxidase (EC 1.1.3.9), encoded by mbd:MEBOL_006748.
- ATP + Galactose ⇌ D-Galactose 1-phosphate + ADP + H+ in the cytosol. ATP:D-galactose 1-phosphotransferase (EC 2.7.1.6), encoded by rdn:HMPREF0733_10882.

Genes: bsca:BBSC_0689, rdn:HMPREF0733_10220, dco:SAMEA4475696_1400, rdn:HMPREF0733_10219, rdn:HMPREF0733_10340, rdn:HMPREF0733_10134, rdn:HMPREF0733_11714, erf:FIU90_05980, ccro:CMC5_056710, cai:Caci_0994, rdn:HMPREF0733_10351, mbd:MEBOL_006748, rdn:HMPREF0733_10049, rdn:HMPREF0733_10882

Subsystem: Galactose metabolism